reduced_model_S18 (LewisLabUCSD/iCHO3K): O-GLYCAN SYNTHESIS
Organism: an organism or community that the file does not name
23 reactions and 60 genes.

reaction | equation | compartment | EC | gene rule | PMID
dolichyl-beta-D-mannosyl-phosphate:protein-serine O-D-mannosyltransferase | dolichyl phosphate d-mannose + protein-linked serine or threonine residue (o-glycosylation site) → proton + dolichyl phosphate(2-) + mser | endoplasmic reticulum | - | Pomt1 and Pomt2 | -
mser transport | mser [endoplasmic reticulum] → mser [Golgi apparatus] | several | - | Sar1b or (Sar1a and Sec13 and Sec31a) or (Sec31b and Sec23a) or (Sec23b and Sec24c) or Sec24a or Sec24b or Sec24d | -
protein O-linked mannose N-acetylglucosaminyltransferase | udp-n-acetyl-d-glucosamine + mser → udp c9h11n2o12p2 + nmser | Golgi apparatus | - | Pomgnt1 | -
UDP-galactose:N-acetyl-beta-D-glucosaminylglycopeptide beta-1,4-galactosyltransferase | udpgalactose + nmser → udp c9h11n2o12p2 + (gal)1 (glcnac)1 (man)1 (ser/thr)1 | Golgi apparatus | - | B4galt1 or B4galt3 or B4galt2 or B4galt5 | -
protein O-mannose beta-1,4-N-acetylglucosaminyltransferase | udp-n-acetyl-d-glucosamine + mser → udp c9h11n2o12p2 + n(m)ser | endoplasmic reticulum | - | Pomgnt2 | -
protein O-mannose beta-1,3-N-acetylgalactosaminyltransferase | n(m)ser + udp-n-acetyl-d-galactosamine(2-) → udp c9h11n2o12p2 + (galnac)1 (glcnac)1 (man)1 (ser/thr)1 | endoplasmic reticulum | - | B3galnt2 | -
protein-O-mannose kinase | (galnac)1 (glcnac)1 (man)1 (ser/thr)1 + atp c10h12n5o13p3 → adp c10h12n5o10p2 + (galnac)1 (glcnac)1 (man)1 (ser/thr)1-Phosphate | endoplasmic reticulum | - | Pomk | -
GDP-Fucose Protein O-Fucosyltransferase | protein-linked serine or threonine residue (o-glycosylation site) + gdp-l-fucose → proton + fucosyl-polypeptide + GDP | endoplasmic reticulum | - | Pofut1 or Pofut2 | -
fser transport | fucosyl-polypeptide [endoplasmic reticulum] → fucosyl-polypeptide [Golgi apparatus] | several | - | - | -
UDP-D-GlcNAc:O-L-fucosylpeptide 3-beta-N-acetyl-D-glucosaminyltransferase | udp-n-acetyl-d-glucosamine + fucosyl-polypeptide → proton + udp c9h11n2o12p2 + n-acetylglucosaminyl, fucosyl-polypeptide | Golgi apparatus | - | Lfng or Mfng or Rfng | -
UDP-galactose:N-acetyl-beta-D-glucosaminylglycopeptide beta-1,4-galactosyltransferase | udpgalactose + n-acetylglucosaminyl, fucosyl-polypeptide → proton + udp c9h11n2o12p2 + galactosyl, n-acetylglucosaminyl, fucosyl-polypeptide | Golgi apparatus | - | B4galt1 or B4galt3 or B4galt2 or B4galt5 | -
UDP-glucose:O-linked fucose beta-1,3-glucosyltransferase | fucosyl-polypeptide + udpglucose → proton + udp c9h11n2o12p2 + glucosyl, fucosyl-polypeptide | endoplasmic reticulum | - | B3glct | -
UDP-galactose:N-acetyl-beta-D-glucosaminylglycopeptide beta-1,4-galactosyltransferase | udpgalactose + n2mser → udp c9h11n2o12p2 + (gal)2 (glcnac)2 (man)1 (ser/thr)1 | Golgi apparatus | - | B4galt1 or B4galt3 or B4galt2 or B4galt5 | -
protein O-glucosyltransferase | protein-linked serine or threonine residue (o-glycosylation site) + udpglucose → udp c9h11n2o12p2 + [protein]-3-o-(beta-d-xylosyl)-l-serine | endoplasmic reticulum | - | Poglut1 or Xylt1 or Xylt2 | -
UDP-xylose:glucoside alpha-1,3-xylosyltransferase | [protein]-3-o-(beta-d-xylosyl)-l-serine + udp-d-xylose → udp c9h11n2o12p2 + xylalpha(1-3)glcbeta-ser53-egf-like domain of bovine factor ix(45-87) | endoplasmic reticulum | - | Gxylt1 or Gxylt2 | -
D-Ribitol-5-Phosphate Cytidylyltransferase | proton + ctp c9h12n3o14p3 + d-ribitol 5-phosphate → diphosphate + cdp-ribitol | cytosol | - | Crppa | -
Core 2 acetylglucosaminyltransferase, Golgi apparatus | udp-n-acetyl-d-glucosamine + t antigen (core 1) → proton + udp c9h11n2o12p2 + core2 g | Golgi apparatus | 2.4.1.102 | Gcnt1 or Gcnt3 or Gcnt4 | -
Core 3 beta-GlcNAc-transferase, Golgi apparatus | udp-n-acetyl-d-glucosamine + tn antigen g → proton + udp c9h11n2o12p2 + core3 g | Golgi apparatus | 2.4.1.147 | B3gnt6 | -
Core 4 beta6-GalNAc-transferase, Golgi apparatus | udp-n-acetyl-d-glucosamine + core3 g → proton + udp c9h11n2o12p2 + core4 g | Golgi apparatus | 2.4.1.148 | Gcnt3 | -
GalNAc transferase, Golgi apparatus | udp-n-acetyl-d-galactosamine + protein-linked serine or threonine residue (o-glycosylation site) → proton + udp c9h11n2o12p2 + tn antigen g | Golgi apparatus | - | Galnt6 or Galnt1 or Galnt2 or Galnt13 or Galnt8 or Galnt7 or Galnt15 or Galnt3 or Galnt9 or Galnt10 or Galnt5 or Galnt11 or Galnt12 or LOC100765247 or Galnt14 or Galnt18 or Galnt16 or Galnt17 or Galntl6 | -
N-acetylgalactosamine 3-beta-galactosyltransferase, Golgi apparatus | udpgalactose + tn antigen g → proton + udp c9h11n2o12p2 + t antigen (core 1) | Golgi apparatus | 2.4.1.122 | C1galt1 | -
GlcNAc transferase, Golgi apparatus | udp-n-acetyl-d-glucosamine + protein-linked serine or threonine residue (o-glycosylation site) → proton + udp c9h11n2o12p2 + bigg id not found in bigg | Golgi apparatus | - | Eogt or Ogt | -
O-GlcNAcase | h2o + bigg id not found in bigg → protein-linked serine or threonine residue (o-glycosylation site) + n-acetyl-d-glucosamine | Golgi apparatus | - | Oga | -